One subsystem of ModelinRefCondition_5mta (SystemsBioinformatics/cbmpy), a genome-scale metabolic model of an organism or community that the file does not name: 10 reactions.
The model file names no subsystems; reactions are grouped by the subsystem or pathway that their identifiers have in BiGG, VMH, KEGG or MetaCyc, so a group may be only a fragment of its pathway.

1. Imidazole acetaldeyde dehydrogenase, EC 1.2.1.3
   Nicotinamide adenine dinucleotide + H2O + Imidazole-4-acetaldehyde -> 2 H+ + Nicotinamide adenine dinucleotide - reduced + Imidazole-4-acetate  (cytosol)

2. phosphoribosylpyrophosphate synthetase, EC 2.7.6.1
   ATP + alpha-D-Ribose 5-phosphate <-> H+ + AMP + 5-Phospho-alpha-D-ribose 1-diphosphate  (cytosol)

3. ATP phosphoribosyltransferase, EC 2.4.2.17
   ATP + 5-Phospho-alpha-D-ribose 1-diphosphate -> Diphosphate + 1-(5-Phosphoribosyl)-ATP  (cytosol)

4. phosphoribosyl-ATP pyrophosphatase, EC 3.6.1.31
   H2O + 1-(5-Phosphoribosyl)-ATP -> H+ + Diphosphate + 1-(5-Phosphoribosyl)-AMP  (cytosol)

5. phosphoribosyl-AMP cyclohydrolase, EC 3.5.4.19
   H2O + 1-(5-Phosphoribosyl)-AMP -> 1-(5-Phosphoribosyl)-5-[(5-phosphoribosylamino)methylideneamino]imidazole-4-carboxamide  (cytosol)

6. Imidazole-glycerol-3-phosphate synthase, EC 2.4.2.-, 4.1.3.-, 4.3.2.
   L-Glutamine + 5-[(5-phospho-1-deoxyribulos-1-ylamino)methylideneamino]-1-(5-phosphoribosyl)imidazole-4-carboxamide -> H+ + L-Glutamate + 5-Amino-1-(5-Phospho-D-ribosyl)imidazole-4-carboxamide + D-erythro-1-(Imidazol-4-yl)glycerol 3-phosphate  (cytosol)

7. imidazoleglycerol-phosphate dehydratase, EC 4.2.1.19
   D-erythro-1-(Imidazol-4-yl)glycerol 3-phosphate -> H2O + 3-(Imidazol-4-yl)-2-oxopropyl phosphate  (cytosol)

8. histidinol-phosphate transaminase, EC 2.6.1.9
   L-Glutamate + 3-(Imidazol-4-yl)-2-oxopropyl phosphate -> 2-Oxoglutarate + L-Histidinol phosphate  (cytosol)

9. histidinol-phosphatase, EC 3.1.3.15
   H2O + L-Histidinol phosphate -> Phosphate + L-Histidinol  (cytosol)

10. histidinol dehydrogenase, EC 1.1.1.23
   2 Nicotinamide adenine dinucleotide + H2O + L-Histidinol -> 3 H+ + 2 Nicotinamide adenine dinucleotide - reduced + L-Histidine  (cytosol)

Subsystem: Histidine metabolism